Transport, Extracellular in Mus musculus (part 3 of 3)
Subsystem of iSS1393 (opencobra/cobratoolbox), a genome-scale metabolic model of Mus musculus. It holds 621 reactions and 172 genes.

- keratan sulfate II (core 2-linked) [Golgi apparatus] => keratan sulfate II (core 2-linked) [extracellular space]. keratan sulfate II (core2) transport, golgi to extracellular, no gene assigned.
- keratan sulfate II (core 4-linked) [Golgi apparatus] => keratan sulfate II (core 4-linked) [extracellular space]. keratan sulfate II (core4) transport, golgi to extracellular, no gene assigned.
- keratan sulfate I [Golgi apparatus] => keratan sulfate I [extracellular space]. keratan sulfate I transport, golgi to extracellular, no gene assigned.
- Lactose [Golgi apparatus] => Lactose [extracellular space]. lactose transport from Golgi to extracellular (via vesicle), no gene assigned.
- H+ [extracellular space] + Leucylglycine [extracellular space] => H+ [cytosol] + Leucylglycine [cytosol]. L-Leucylglycine transport via proton symport, no gene assigned.
- leukotriene A4(1-) [extracellular space] <=> leukotriene A4(1-) [cytosol]. leukotriene A4 transmembrane (homo sapiens) transport, no gene assigned.
- leukotriene B4(1-) [extracellular space] <=> leukotriene B4(1-) [cytosol]. leukotriene B4 transmembrane (homo sapiens) transport, no gene assigned.
- Leukotriene D4 [extracellular space] <=> Leukotriene D4 [cytosol]. leukotriene D4 transmembrane (homo sapiens) transport, no gene assigned.
- leukotriene E4(1-) [extracellular space] <=> leukotriene E4(1-) [cytosol]. leukotriene E4 transmembrane (homo sapiens) transport, no gene assigned.
- leukotriene F4 [extracellular space] <=> leukotriene F4 [cytosol]. leukotrieneF4 transmembrane (homo sapiens) transport, no gene assigned.
- H+ [extracellular space] + Leucylleucine [extracellular space] => H+ [cytosol] + Leucylleucine [cytosol]. L-leucyl-L-leucine transport via proton symport, no gene assigned.
- limonene [extracellular space] <=> limonene [cytosol]. xenobiotic transport, no gene assigned.
- H2O [cytosol] + ATP(4-) [cytosol] + 2 Sodium [extracellular space] + Lipoate [extracellular space] => ADP [cytosol] + H+ [cytosol] + phosphate [cytosol] + 2 Sodium [cytosol] + Lipoate [cytosol]. Lipoate transport via sodium symport, encoded by Slc5a6.
- linoelaidic acid (all trans C18:2) [extracellular space] <=> linoelaidic acid (all trans C18:2) [cytosol]. fatty acid transport via diffusion, no gene assigned.
- linoleate [extracellular space] <=> linoleate [cytosol]. Linoleic acid (n-C18:2) transport in via diffusion, no gene assigned.
- alpha-linolenate [extracellular space] <=> alpha-linolenate [cytosol]. fatty acid transport via diffusion, no gene assigned.
- gamma-linolenate [extracellular space] <=> gamma-linolenate [cytosol]. fatty acid transport via diffusion, no gene assigned.
- lysophosphatidylcholine [extracellular space] <=> lysophosphatidylcholine [cytosol]. lysophosphatidylcholine (homo sapiens) transport, no gene assigned.
- H+ [extracellular space] + L-Lactate [extracellular space] <=> H+ [cytosol] + L-Lactate [cytosol]. L-lactate reversible transport via proton symport, encoded by Slc16a7 or Slc16a3 or Slc16a1 or Slc16a8.
- Sodium [extracellular space] + L-Lactate [extracellular space] <=> Sodium [cytosol] + L-Lactate [cytosol]. L-lactate reversible transport via sodium symport, no gene assigned.
- monoacylglycerol 2 [extracellular space] <=> monoacylglycerol 2 [cytosol]. monoacylglycerol 2 (homo sapiens) transport, no gene assigned.
- Maltose [extracellular space] <=> Maltose [cytosol]. maltose transport (uniport), encoded by Slc2a3.
- D-Mannose [extracellular space] <=> D-Mannose [cytosol]. mannose transport (uniport), encoded by Slc2a3 or Slc2a1 or Slc2a2.
- Sodium [extracellular space] + D-Mannose [extracellular space] <=> Sodium [cytosol] + D-Mannose [cytosol]. D-mannose transport via sodium cotransport, encoded by Slc5a9.
- Methanol [extracellular space] <=> Methanol [cytosol]. Methanol diffusion, no gene assigned.
- 2 H2O [cytosol] + 2 ATP(4-) [cytosol] + 3 Metanephrine [cytosol] => 2 ADP [cytosol] + 2 H+ [cytosol] + 2 phosphate [cytosol] + 3 Metanephrine [extracellular space]. metanephrine secretion via secretory vesicle (ATP driven), no gene assigned.
- 3-mercaptolactate-cysteine disulfide [cytosol] => 3-mercaptolactate-cysteine disulfide [extracellular space]. 3-mercaptolactate-cysteine disulfide transport, extracellular, no gene assigned.
- Sodium [extracellular space] + L-Methionine [extracellular space] => Sodium [cytosol] + L-Methionine [cytosol]. L-methionine transport in via sodium symport, encoded by Slc38a1 or Slc38a2 or Slc6a14 or Slc22a5.
- Menaquinone 10 [cytosol] <=> Menaquinone 10 [extracellular space]. Menaquinone secretion/ uptake (menaquinone 10), no gene assigned.
- Menaquinone 11 [cytosol] <=> Menaquinone 11 [extracellular space]. Menaquinone secretion/ uptake (menaquinone 11), no gene assigned.
- Menaquinone 7 [cytosol] <=> Menaquinone 7 [extracellular space]. Menaquinone secretion/ uptake (menaquinone 7), no gene assigned.
- Menaquinone 8 [cytosol] <=> Menaquinone 8 [extracellular space]. Menaquinone secretion/ uptake (menaquinone 8), no gene assigned.
- Menaquinone 9 [cytosol] <=> Menaquinone 9 [extracellular space]. Menaquinone secretion/ uptake (menaquinone 9), no gene assigned.
- Methylglyoxal [cytosol] => Methylglyoxal [extracellular space]. Methylglyoxal transport (cytosol to extracellular), no gene assigned.
- N-Acetyl-beta-D-glucosaminyl-1,2-alpha-D-mannosyl-1,3-(N-acetyl-beta-D-glucosaminyl-1,2-alpha-D-mannosyl-1,6)-(N-acetyl-beta-D-glucosaminyl-1,4)-beta-D-mannosyl-1,4-N-acetyl-beta-D-glucosaminyl-R [Golgi apparatus] => N-Acetyl-beta-D-glucosaminyl-1,2-alpha-D-mannosyl-1,3-(N-acetyl-beta-D-glucosaminyl-1,2-alpha-D-mannosyl-1,6)-(N-acetyl-beta-D-glucosaminyl-1,4)-beta-D-mannosyl-1,4-N-acetyl-beta-D-glucosaminyl-R [extracellular space]. n2m2nmasn transport, Golgi to extracellular, no gene assigned.
- Sodium [extracellular space] <=> Sodium [cytosol]. sodium transport (uniport), encoded by Slc5a3 or Slc5a1 or Slc5a5.
- H+ [extracellular space] + Sodium [cytosol] <=> H+ [cytosol] + Sodium [extracellular space]. sodium proton antiporter (H:NA is 1:1), encoded by Slc9a5 or Slc9a3 or Slc9a2 or Slc9a1 or Slc9a4.
- Sodium [cytosol] + Ammonium [extracellular space] <=> Ammonium [cytosol] + Sodium [extracellular space]. sodium/ammonium proton antiporter, encoded by Slc9a3 or Slc9a2 or Slc9a1.
- Ammonium [cytosol] + H+ [extracellular space] <=> H+ [cytosol] + Ammonium [extracellular space]. ammonia transport via proton antiport, encoded by Rhag or Rhbg.
- Nifedipine c [extracellular space] <=> Nifedipine c [cytosol]. xenobiotic transport, no gene assigned.
- Nitric oxide [extracellular space] <=> Nitric oxide [cytosol]. NO transport (diffusion), no gene assigned.
- naphthalene [extracellular space] <=> naphthalene [cytosol]. xenobiotic transport, no gene assigned.
- Sulfate derivative of norepinephrine [cytosol] => Sulfate derivative of norepinephrine [extracellular space]. norepinephrine sulfate transport (diffusion), no gene assigned.
- Superoxide anion [cytosol] <=> Superoxide anion [extracellular space]. superoxide anion transport via diffusion (extracellular), no gene assigned.
- O2 [extracellular space] <=> O2 [cytosol]. o2 transport (diffusion), no gene assigned.
- 9-O-Acetylated GD3 [cytosol] <=> 9-O-Acetylated GD3 [extracellular space]. oagd3_hs transport, no gene assigned.
- 9-O-Acetylated GT3 [cytosol] <=> 9-O-Acetylated GT3 [extracellular space]. oagt3_hs transport, no gene assigned.
- octanoate (n-C8:0) [extracellular space] <=> octanoate (n-C8:0) [cytosol]. Octanoate transport via diffusion, no gene assigned.
- Omeprazole c [extracellular space] <=> Omeprazole c [cytosol]. xenobiotic transport, no gene assigned.
- naphthalene epoxide [extracellular space] <=> naphthalene epoxide [cytosol]. xenobiotic transport, no gene assigned.
- Ornithine [extracellular space] <=> Ornithine [cytosol]. ornithine transport via diffusion (extracellular to periplasm), encoded by Slc7a1.
- Ornithine [extracellular space] => Ornithine [cytosol]. ornithine transport via diffusion (extracellular to cytosol), encoded by Slc7a3 or Slc7a2 or Slc7a1.
- 1-alkyl 2-acteylglycerol 3-phosphocholine [extracellular space] <=> 1-alkyl 2-acteylglycerol 3-phosphocholine [cytosol]. Platelet activating factor transmembrane (homo sapiens) transport, no gene assigned.
- Phosphatidylcholine [cytosol] => Phosphatidylcholine [extracellular space]. Transport, extracellular, no gene assigned.
- H2O [cytosol] + ATP(4-) [cytosol] + Phosphatidylcholine [cytosol] <=> ADP [cytosol] + H+ [cytosol] + phosphate [cytosol] + Phosphatidylcholine [extracellular space]. phosphatidylcholine transporter, encoded by Abcb4 or Abcb4 or Abcb4.
- H+ [extracellular space] + pectin-deoxycholic acid complex [extracellular space] <=> H+ [cytosol] + pectin-deoxycholic acid complex [cytosol]. binding of pectins with deoxycholic acid transport, no gene assigned.
- H+ [extracellular space] + pectin-glycocholate complex [extracellular space] <=> H+ [cytosol] + pectin-glycocholate complex [cytosol]. binding of pectins with glycocholate transport, no gene assigned.
- H+ [extracellular space] + pectin-taurocholic acid complex [extracellular space] <=> H+ [cytosol] + pectin-taurocholic acid complex [cytosol]. binding of pectins with taurocholate transport, no gene assigned.
- H+ [extracellular space] + pectins [extracellular space] <=> H+ [cytosol] + pectins [cytosol]. Pectins transport, no gene assigned.
- H2O [cytosol] + ATP(4-) [cytosol] + phosphatidylethanolamine [extracellular space] => ADP [cytosol] + H+ [cytosol] + phosphate [cytosol] + phosphatidylethanolamine [cytosol]. phosphatidylethanolamine flippase, encoded by Atp10a or Atp8a1.
- phosphatidylethanolamine [extracellular space] <=> phosphatidylethanolamine [cytosol]. phosphatidylethanolamin (homo sapiens) transport, no gene assigned.
- perillyl alcohol [extracellular space] <=> perillyl alcohol [cytosol]. xenobiotic transport, no gene assigned.
- phosphatidylglycerol(1-) [extracellular space] <=> phosphatidylglycerol(1-) [cytosol]. phosphatidylglycerol (homo sapiens) transport, no gene assigned.
- (2S)-4-carbamoyl-2-(2-phenylacetamido)butanoate [cytosol] <=> (2S)-4-carbamoyl-2-(2-phenylacetamido)butanoate [extracellular space]. PHEACGLN extracellular transport via diffusion, no gene assigned.
- Protoheme [extracellular space] => Protoheme [cytosol]. heme transport, encoded by Slc46a1.
- phytanate [extracellular space] <=> phytanate [cytosol]. fatty acid transport via diffusion, no gene assigned.
- 3 Sodium [extracellular space] + phosphate [extracellular space] <=> phosphate [cytosol] + 3 Sodium [cytosol]. phosphate transport in/out via three Na+ symporter, encoded by Slc34a1 or Slc34a2.
- 3 Sodium [extracellular space] + phosphate [extracellular space] => phosphate [cytosol] + 3 Sodium [cytosol]. phosphate transport in/out via three Na+ symporter (irreversible), encoded by Slc17a3 or Slc17a2 or Slc17a4 or Slc17a1.
- 1.5 Sodium [extracellular space] + phosphate [extracellular space] <=> phosphate [cytosol] + 1.5 Sodium [cytosol]. phosphate transport in/out via Na+ symporter, encoded by Slc20a2 or Slc20a1.
- 2 Sodium [extracellular space] + phosphate [extracellular space] <=> phosphate [cytosol] + 2 Sodium [cytosol]. phosphate transport in/out via two Na+ symporter, encoded by Slc34a3.
- Propionate (n-C3:0) [extracellular space] => Propionate (n-C3:0) [cytosol]. Propionate transport, diffusion, no gene assigned.
- progesterone [extracellular space] <=> progesterone [cytosol]. progesterone transmembrane (homo sapiens) transport, no gene assigned.
- H+ [extracellular space] + D-proline [extracellular space] <=> H+ [cytosol] + D-proline [cytosol]. D-proline reversible transport via proton symport, encoded by Slc36a1.
- H+ [extracellular space] + L-Prolinylglycine [extracellular space] => H+ [cytosol] + L-Prolinylglycine [cytosol]. L-prolylglycine transport via proton symport, no gene assigned.
- prostaglandin F2alpha(1-) [extracellular space] <=> prostaglandin F2alpha(1-) [cytosol]. prostaglandin uniport, encoded by Slc22a2 or Slc22a1 or Slc22a2.
- H+ [extracellular space] + L-Proline [extracellular space] <=> H+ [cytosol] + L-Proline [cytosol]. L-proline reversible transport via proton symport, encoded by Slc36a1.
- 2 Sodium [extracellular space] + L-Proline [extracellular space] <=> 2 Sodium [cytosol] + L-Proline [cytosol]. Proline transport (sodium symport) (2:1), encoded by Slc6a7.
- Sodium [extracellular space] + L-Proline [extracellular space] => Sodium [cytosol] + L-Proline [cytosol]. Na+/Proline-L symporter, encoded by Slc38a1 or Slc38a2 or Slc38a4.
- H2O [cytosol] + ATP(4-) [cytosol] + phosphatidylserine [extracellular space] => ADP [cytosol] + H+ [cytosol] + phosphate [cytosol] + phosphatidylserine [cytosol]. phosphatidylserine flippase, encoded by Atp10a or Atp8a1.
- phosphatidylserine [extracellular space] <=> phosphatidylserine [cytosol]. phosphatidylserine (homo sapiens) transport, no gene assigned.
- H+ [extracellular space] + psillium-glycocholic acid complex [extracellular space] <=> H+ [cytosol] + psillium-glycocholic acid complex [cytosol]. binding of psyllium with glycocholate transport, no gene assigned.
- H+ [extracellular space] + psyllium [extracellular space] <=> H+ [cytosol] + psyllium [cytosol]. Psyllium transport, no gene assigned.
- H+ [extracellular space] + psyllium-taurocholic acid complex [extracellular space] <=> H+ [cytosol] + psyllium-taurocholic acid complex [cytosol]. binding of psyllium with taurocholate transport, no gene assigned.
- H+ [extracellular space] + psyllium-taurodeoxycholic acid complex [extracellular space] <=> H+ [cytosol] + psyllium-taurodeoxycholic acid complex [cytosol]. binding of psyllium with taurodeoxycholate transport, no gene assigned.
- pentadecanoate [extracellular space] <=> pentadecanoate [cytosol]. fatty acid transport via diffusion, no gene assigned.
- Pyridoxamine [extracellular space] <=> Pyridoxamine [cytosol]. pyridoxamine transport via diffusion, no gene assigned.
- Pyridoxine [extracellular space] <=> Pyridoxine [cytosol]. pyridoxine transport via diffusion, no gene assigned.
- Pyridoxal [extracellular space] <=> Pyridoxal [cytosol]. pyridoxal transport via diffusion, no gene assigned.
- H+ [extracellular space] + pyruvate [extracellular space] <=> H+ [cytosol] + pyruvate [cytosol]. pyruvate reversible transport via proton symport, encoded by Slc16a7 or Slc16a3 or Slc16a1.
- D-ribitol [cytosol] => D-ribitol [extracellular space]. ribitol transport via passive diffusion, no gene assigned.
- fatty acid retinol [cytosol] => fatty acid retinol [extracellular space]. fatty acid retinol efflux, no gene assigned.
- fatty acid 9-cis-retinol [cytosol] => fatty acid 9-cis-retinol [extracellular space]. fatty acid retinol efflux (9-cis), no gene assigned.
- fatty acid 11-cis-retinol [cytosol] => fatty acid 11-cis-retinol [extracellular space]. fatty acid retinol efflux (11-cis), no gene assigned.
- retinoyl glucuronide [cytosol] => retinoyl glucuronide [extracellular space]. retinoyl glucuronide efflux, no gene assigned.
- 13-cis-retinoyl glucuronide [cytosol] => 13-cis-retinoyl glucuronide [extracellular space]. retinoyl glucuronide efflux (13-cis), no gene assigned.
- all-trans-retinoate [cytosol] <=> all-trans-retinoate [extracellular space]. retinoic acid transport, no gene assigned.
- All-trans-Retinol [extracellular space] => All-trans-Retinol [cytosol]. Retinol transport via faciliated diffusion, no gene assigned.
- D-Ribose [extracellular space] <=> D-Ribose [cytosol]. ribose transport via diffusion, no gene assigned.
- H+ [extracellular space] + D-Ribose [extracellular space] => H+ [cytosol] + D-Ribose [cytosol]. ribose transport in via proton symporter, no gene assigned.
- R total 2 position [extracellular space] <=> R total 2 position [cytosol]. fatty acid transmembrane transport, no gene assigned.
- R total 3 position [extracellular space] <=> R total 3 position [cytosol]. fatty acid transmembrane transport, no gene assigned.
- R total [extracellular space] <=> R total [cytosol]. fatty acid transmembrane transport, no gene assigned.
- PA6 [Golgi apparatus] => PA6 [extracellular space]. s2l2fn2m2masn transport, Golgi to extracellular, no gene assigned.
- de-Fuc form of PA6 (w/o peptide linkage) [lysosome] <=> de-Fuc form of PA6 (w/o peptide linkage) [extracellular space]. de-Fuc form of PA6 (w/o peptide linkage) transport, lysosome to extracellular, no gene assigned.
- Sarcosine [extracellular space] => Sarcosine [cytosol]. Sarcosine transport (extracellular to cytosol), no gene assigned.
- D-Sorbitol [extracellular space] <=> D-Sorbitol [cytosol]. D-sorbitol transport via diffusion (extracellular to cytosol), no gene assigned.
- 3 Sodium [extracellular space] + selenate [extracellular space] <=> 3 Sodium [cytosol] + selenate [cytosol]. selenate transport via sodium symport, encoded by Slc13a1.
- sphingosylphosphorylcholine [cytosol] <=> sphingosylphosphorylcholine [extracellular space]. sphingosylphosphorylcholine transport (diffusion), no gene assigned.
- (2S,3R)-2-azaniumyl-3-hydroxyoctadecyl phosphate [cytosol] <=> (2S,3R)-2-azaniumyl-3-hydroxyoctadecyl phosphate [extracellular space]. sph1p transport, no gene assigned.
- sphingosine 1-phosphate(1-) [cytosol] <=> sphingosine 1-phosphate(1-) [extracellular space]. sphingosine-1-phosphate transport, no gene assigned.
- sialyl-Tn antigen [Golgi apparatus] => sialyl-Tn antigen [extracellular space]. sTn_antigen (mucin O-glycan) export, no gene assigned.
- stearidonic acid C18:4, n-3 [extracellular space] <=> stearidonic acid C18:4, n-3 [cytosol]. fatty acid transport via diffusion, no gene assigned.
- 2 Sodium [extracellular space] + Succinate [extracellular space] <=> 2 Sodium [cytosol] + Succinate [cytosol]. succinate transport via sodium symport, encoded by Slc13a2.
- 3 Sodium [extracellular space] + Succinate [extracellular space] <=> 3 Sodium [cytosol] + Succinate [cytosol]. succinate transport via sodium symport, encoded by Slc13a3 or Slc13a3.
- D-tagatose [extracellular space] => D-tagatose [cytosol]. D-tagatose uptake via diffusion, no gene assigned.
- 2 Sodium [extracellular space] + Taurine [extracellular space] <=> 2 Sodium [cytosol] + Taurine [cytosol]. taurine transport (sodium symport) (2:1), encoded by Slc6a6.
- paclitaxel [extracellular space] <=> paclitaxel [cytosol]. xenobiotic transport, no gene assigned.
- Thiocyanate [cytosol] => Thiocyanate [extracellular space]. Thiocyanate transport via diffusion (cytosol to extracellular), no gene assigned.
- taurochenodeoxycholate [extracellular space] <=> taurochenodeoxycholate [cytosol]. bile acid intracellular transport, no gene assigned.
- Taurodeoxycholic acid [extracellular space] <=> Taurodeoxycholic acid [cytosol]. Taurodeoxycholic acid transport, no gene assigned.
- tetracosahexaenoic acid, n-3 [extracellular space] <=> tetracosahexaenoic acid, n-3 [cytosol]. fatty acid transport via diffusion, no gene assigned.
- tetracosapentaenoic acid, n-3 [extracellular space] <=> tetracosapentaenoic acid, n-3 [cytosol]. fatty acid transport via diffusion, no gene assigned.
- tetracosapentaenoic acid, n-6 [extracellular space] <=> tetracosapentaenoic acid, n-6 [cytosol]. fatty acid transport via diffusion, no gene assigned.
- tetracosatetraenoic acid n-6 [extracellular space] <=> tetracosatetraenoic acid n-6 [cytosol]. fatty acid transport via diffusion, no gene assigned.
- Sodium [extracellular space] + Thymidine [extracellular space] => Sodium [cytosol] + Thymidine [cytosol]. thymidine transport in via sodium symport, encoded by Slc28a3 or Slc28a1 or Slc28a1.
- 2 Sodium [extracellular space] + Thymidine [extracellular space] => 2 Sodium [cytosol] + Thymidine [cytosol]. thymidine transport (1:2 Na/Thymd cotransport), encoded by Slc28a3.
- Thymidine [extracellular space] => Thymidine [cytosol]. thymd transport, encoded by Slc29a2 or Slc29a1.
- Thymine [extracellular space] <=> Thymine [cytosol]. thymine reversible transport via facilated diffusion, encoded by Slc29a2.
- L-thyroxine [extracellular space] <=> L-thyroxine [cytosol]. T4 transport via facilitated diffusion, encoded by Slc16a2.
- timnodonic acid C20:5, n-3 [extracellular space] <=> timnodonic acid C20:5, n-3 [cytosol]. fatty acid transport via diffusion, no gene assigned.
- Tolbutamide c [extracellular space] <=> Tolbutamide c [cytosol]. xenobiotic transport, no gene assigned.
- Triiodothyronine sulfate [cytosol] => Triiodothyronine sulfate [extracellular space]. Triiodothyronine sulfate transport (diffusion), no gene assigned.
- 3,3,5-triiodo-L-thyronine [extracellular space] <=> 3,3,5-triiodo-L-thyronine [cytosol]. T3 transport via facilitated diffusion, encoded by Slc16a2.
- Sodium [extracellular space] + L-Tryptophan [extracellular space] => Sodium [cytosol] + L-Tryptophan [cytosol]. L-tryptophan transport in via sodium symport, encoded by Slc6a14.
- H2O [cytosol] + ATP(4-) [cytosol] + testosterone 3-glucosiduronic acid [cytosol] => ADP [cytosol] + H+ [cytosol] + phosphate [cytosol] + testosterone 3-glucosiduronic acid [extracellular space]. glucuronidated compound transport, encoded by Abcc1.
- testosterone sulfate [cytosol] <=> testosterone sulfate [extracellular space]. sulfonated testosterone transport, no gene assigned.
- testosterone [extracellular space] <=> testosterone [cytosol]. testosterone transmembrane (homo sapiens) transport, no gene assigned.
- 3 Sodium [extracellular space] + Thiosulfate [extracellular space] <=> 3 Sodium [cytosol] + Thiosulfate [cytosol]. thiosulfate transport via sodium symport, encoded by Slc13a1.
- tetradecanoate (n-C14:0) [extracellular space] => tetradecanoate (n-C14:0) [cytosol]. Tetradecanoate (n-C14:0) transport in via uniport, no gene assigned.
- tetradecanoate (n-C14:0) [extracellular space] <=> tetradecanoate (n-C14:0) [cytosol]. fatty acid transport, no gene assigned.
- thromboxane A2(1-) [extracellular space] <=> thromboxane A2(1-) [cytosol]. thromboxane A2 transport, no gene assigned.
- Tyramine O-sulfate [cytosol] => Tyramine O-sulfate [extracellular space]. Tyramine O-sulfate transport (diffusion), no gene assigned.
- Sodium [extracellular space] + L-Tyrosine [extracellular space] => Sodium [cytosol] + L-Tyrosine [cytosol]. L-tyrosine transport in via sodium symport, encoded by Slc6a14.
- Urate [cytosol] => Urate [extracellular space]. urate export from cytosol, no gene assigned.
- Uracil [extracellular space] <=> Uracil [cytosol]. uracil transport via facilated diffusion, encoded by Slc29a2.
- Urea [extracellular space] <=> Urea [cytosol]. Urea transport via facilitate diffusion, encoded by Slc14a1 or Slc14a2 or Slc5a1 or Slc5a5.
- H2O [extracellular space] + Urea [extracellular space] <=> H2O [cytosol] + Urea [cytosol]. urea, water cotransport, encoded by Slc5a1.
- Uridine [extracellular space] <=> Uridine [cytosol]. uridine facilated transport in cytosol, encoded by Slc29a2 or Slc29a1.
- Sodium [extracellular space] + Uridine [extracellular space] => Sodium [cytosol] + Uridine [cytosol]. uridine transport in via sodium symport, encoded by Slc28a3 or Slc28a1 or Slc28a1 or Slc28a2.
- 2 Sodium [extracellular space] + Uridine [extracellular space] => 2 Sodium [cytosol] + Uridine [cytosol]. uridine transport in via sodium symport (1:2), encoded by Slc28a3.
- trans-vaccenate [extracellular space] <=> trans-vaccenate [cytosol]. fatty acid transport via diffusion, no gene assigned.
- Sodium [extracellular space] + L-Valine [extracellular space] => Sodium [cytosol] + L-Valine [cytosol]. L-valine transport in via sodium symport, encoded by Slc6a14.
- vitamin D2 [cytosol] => vitamin D2 [extracellular space]. Vitamin D2 release, no gene assigned.
- omega hydroxy dodecanoate (n-C12:0) [extracellular space] <=> omega hydroxy dodecanoate (n-C12:0) [cytosol]. xenobiotic transport, no gene assigned.
- omega hydroxy hexadecanoate (n-C16:0) [extracellular space] <=> omega hydroxy hexadecanoate (n-C16:0) [cytosol]. xenobiotic transport, no gene assigned.
- w hydroxy testosterone [cytosol] <=> w hydroxy testosterone [extracellular space]. omega hydroxy testosterone transport, no gene assigned.
- omega hydroxy tetradecanoate (n-C14:0) [extracellular space] <=> omega hydroxy tetradecanoate (n-C14:0) [cytosol]. xenobiotic transport, no gene assigned.
- cholesterol ester [extracellular space] <=> cholesterol ester [cytosol]. cholesterol ester transporter, no gene assigned.
- (24S)-7alpha,24-dihydroxycholesterol [cytosol] <=> (24S)-7alpha,24-dihydroxycholesterol [extracellular space]. 24 trihydroxy cholesterol transport, no gene assigned.
- 7alpha,25-dihydroxycholesterol [cytosol] <=> 7alpha,25-dihydroxycholesterol [extracellular space]. 25 trihydroxy cholesterol transport, no gene assigned.
- 7alpha,26-dihydroxycholesterol [cytosol] <=> 7alpha,26-dihydroxycholesterol [extracellular space]. 27 trihydroxy cholesterol transport, no gene assigned.
- xylitol [extracellular space] <=> xylitol [cytosol]. Xylitol transport via passive diffusion, no gene assigned.
- D-Xylose [extracellular space] <=> D-Xylose [cytosol]. D-xylose reversible transport, encoded by Slc2a3.
- gamma-tocopherol [extracellular space] => gamma-tocopherol [cytosol]. gamma-Tocopherol (Vit. E) transport, no gene assigned.
- 25-Hydroxyvitamin D2 [cytosol] => 25-Hydroxyvitamin D2 [extracellular space]. 25-hydroxyvitamin D2 transport from cytoplasm, no gene assigned.
- 25-Hydroxyvitamin D2 [extracellular space] => 25-Hydroxyvitamin D2 [cytosol]. 25-hydroxyvitamin D2 transport in cytoplasm, no gene assigned.
- H+ [extracellular space] + 4-Aminobutanoate [extracellular space] <=> H+ [cytosol] + 4-Aminobutanoate [cytosol]. 4-aminobutyrate reversible transport in via proton symport, encoded by Slc36a1.
- 2 Sodium [extracellular space] + 4-Aminobutanoate [extracellular space] <=> 2 Sodium [cytosol] + 4-Aminobutanoate [cytosol]. 4-aminobutyrate reversible transport in via sodium symport (1:2), encoded by Slc6a13 or Slc6a12 or Slc6a11 or Slc6a1.
- H2O [cytosol] + ATP(4-) [cytosol] + 3 4-Aminobutanoate [cytosol] => ADP [cytosol] + H+ [cytosol] + phosphate [cytosol] + 3 4-Aminobutanoate [extracellular space]. GABA secretion via secretory vesicle (ATP driven), encoded by Slc32a1.
- adrenic acid [extracellular space] <=> adrenic acid [cytosol]. fatty acid transport via diffusion, no gene assigned.
- Sodium [cytosol] + adrenic acid [cytosol] <=> Sodium [extracellular space] + adrenic acid [extracellular space]. fatty acid electroneutral transport, encoded by Slc27a2 or Slc27a5.
- arachidonate [extracellular space] <=> arachidonate [cytosol]. fatty acid transport via diffusion, no gene assigned.
- Sodium [cytosol] + arachidonate [cytosol] <=> Sodium [extracellular space] + arachidonate [extracellular space]. fatty acid electroneutral transport, encoded by Slc27a5.
- arachidate [extracellular space] <=> arachidate [cytosol]. fatty acid transport via diffusion, no gene assigned.
- Sodium [cytosol] + arachidate [cytosol] <=> Sodium [extracellular space] + arachidate [extracellular space]. fatty acid electroneutral transport, encoded by Slc27a5.
- (+)-alpha-tocopherol [extracellular space] => (+)-alpha-tocopherol [cytosol]. alpha-Tocopherol (Vit. E) transport, no gene assigned.
- H2O [cytosol] + ATP(4-) [cytosol] + (+)-alpha-tocopherol [cytosol] => ADP [cytosol] + H+ [cytosol] + phosphate [cytosol] + (+)-alpha-tocopherol [extracellular space]. efflux of alpha-Tocopherol into the lyphatics in chylomicrons, encoded by Abca1.
- Biotin [cytosol] => Biotin [extracellular space]. release of biotin across the basolatral membrane, no gene assigned.
- H+ [extracellular space] + Biotin [extracellular space] <=> H+ [cytosol] + Biotin [cytosol]. Biotin reversible transport via proton symport, encoded by Slc16a1.
- H2O [cytosol] + ATP(4-) [cytosol] + 2 Sodium [extracellular space] + Biotin [extracellular space] => ADP [cytosol] + H+ [cytosol] + phosphate [cytosol] + 2 Sodium [cytosol] + Biotin [cytosol]. Biotin transport via sodium symport, encoded by Slc5a6.
- H+ [cytosol] + Biotin [extracellular space] => H+ [extracellular space] + Biotin [cytosol]. Biotin uptake (antiport), encoded by Slc19a3.
- 2 Sodium [extracellular space] + Cholate [extracellular space] => 2 Sodium [cytosol] + Cholate [cytosol]. cholate transport via sodium cotransport, encoded by Slc10a2 or Slc10a1.
- H2O [cytosol] + ATP(4-) [cytosol] + Cholate [cytosol] => ADP [cytosol] + H+ [cytosol] + phosphate [cytosol] + Cholate [extracellular space]. ABC bile acid transporter, encoded by Abcb11 or Abcc3 or Abcc3 or Abcc3.
- L-Carnitine [extracellular space] <=> L-Carnitine [cytosol]. L-carnitine reversible transport, encoded by Slc22a5.
- H+ [extracellular space] + L-Carnitine [cytosol] => H+ [cytosol] + L-Carnitine [extracellular space]. L-carnitine outward transport (H+ antiport), encoded by Slc22a4.
- L-Carnitine [extracellular space] => L-Carnitine [cytosol]. L-carnitine inward uniport, encoded by Slc22a4.
- Sodium [extracellular space] + L-Carnitine [extracellular space] => Sodium [cytosol] + L-Carnitine [cytosol]. L-carnitine inward transport by Na+ symport, encoded by Slc22a5.
- cervonic acid, C22:6 n-3 [extracellular space] <=> cervonic acid, C22:6 n-3 [cytosol]. fatty acid transport via diffusion, no gene assigned.
- Sodium [cytosol] + cervonic acid, C22:6 n-3 [cytosol] <=> Sodium [extracellular space] + cervonic acid, C22:6 n-3 [extracellular space]. fatty acid electroneutral transport, encoded by Slc27a2 or Slc27a5.
- 2 H2O [cytosol] + 2 ATP(4-) [cytosol] + 3 Dopamine [cytosol] => 2 ADP [cytosol] + 2 H+ [cytosol] + 2 phosphate [cytosol] + 3 Dopamine [extracellular space]. Dopamine secretion via secretory vesicle (ATP driven), encoded by Slc18a2 or Slc18a1.
- 2 Sodium [extracellular space] + Dopamine [extracellular space] <=> 2 Sodium [cytosol] + Dopamine [cytosol]. Dopamine reversible transport in via sodium symport (1:2), encoded by Slc6a2 or Slc6a3.
- Dopamine [extracellular space] <=> Dopamine [cytosol]. Dopamine uniport, encoded by Slc22a2 or Slc22a3 or Slc22a2.
- Sodium [cytosol] + Hexadecanoate (n-C16:0) [cytosol] <=> Sodium [extracellular space] + Hexadecanoate (n-C16:0) [extracellular space]. fatty acid electroneutral transport, encoded by Slc27a1 or Slc27a4 or Slc27a3 or Slc27a1.
- Hexadecanoate (n-C16:0) [extracellular space] <=> Hexadecanoate (n-C16:0) [cytosol]. fatty acid transport via diffusion, no gene assigned.
- Sodium [cytosol] + octadecenoate (n-C18:1) [cytosol] <=> Sodium [extracellular space] + octadecenoate (n-C18:1) [extracellular space]. fatty acid electroneutral transport, encoded by Slc27a1 or Slc27a1.
- octadecenoate (n-C18:1) [extracellular space] <=> octadecenoate (n-C18:1) [cytosol]. fatty acid transport via diffusion, no gene assigned.
- Sodium [cytosol] + octadecanoate (n-C18:0) [cytosol] <=> Sodium [extracellular space] + octadecanoate (n-C18:0) [extracellular space]. fatty acid electroneutral transport, encoded by Slc27a1 or Slc27a1.
- octadecanoate (n-C18:0) [extracellular space] <=> octadecanoate (n-C18:0) [cytosol]. fatty acid transport via diffusion, no gene assigned.
- Sodium [cytosol] + lignocerate [cytosol] <=> Sodium [extracellular space] + lignocerate [extracellular space]. fatty acid electroneutral transport, encoded by Slc27a2 or Slc27a5.
- lignocerate [extracellular space] <=> lignocerate [cytosol]. fatty acid transport via diffusion, no gene assigned.
- Sodium [cytosol] + nervonate [cytosol] <=> Sodium [extracellular space] + nervonate [extracellular space]. fatty acid electroneutral transport, encoded by Slc27a2 or Slc27a5.
- nervonate [extracellular space] <=> nervonate [cytosol]. fatty acid transport via diffusion, no gene assigned.
- 2 Sodium [extracellular space] + glycocholate [extracellular space] => 2 Sodium [cytosol] + glycocholate [cytosol]. glycocholate transport via sodium cotransport, encoded by Slc10a2 or Slc10a1.
- H2O [cytosol] + ATP(4-) [cytosol] + glycocholate [cytosol] => ADP [cytosol] + H+ [cytosol] + phosphate [cytosol] + glycocholate [extracellular space]. ABC bile acid transporter, encoded by Abcb11 or Abcc3 or Abcc3 or Abcc3.
- glycocholate [extracellular space] <=> glycocholate [cytosol]. bile acid intracellular transport, no gene assigned.
- 2 H2O [cytosol] + 2 ATP(4-) [cytosol] + 3 histamium [cytosol] => 2 ADP [cytosol] + 2 H+ [cytosol] + 2 phosphate [cytosol] + 3 histamium [extracellular space]. Histamine secretion via secretory vesicle (ATP driven), encoded by Slc18a2 or Slc18a1.
- histamium [extracellular space] <=> histamium [cytosol]. Histamine uniport, encoded by Slc22a2 or Slc22a3 or Slc22a2.
- Nicotinate [cytosol] => Nicotinate [extracellular space]. release of nicotinate at the basolateral surface, no gene assigned.
- Nicotinate [extracellular space] => Nicotinate [cytosol]. Nicotinic acid uptake, no gene assigned.
- Nicotinamide [cytosol] => Nicotinamide [extracellular space]. release of nicotinamide at the basolateral surface, no gene assigned.
- Nicotinamide [extracellular space] => Nicotinamide [cytosol]. Nicotinamide acid uptake, no gene assigned.
- H2O [cytosol] + ATP(4-) [cytosol] + Norepinephrine [cytosol] => ADP [cytosol] + 2 H+ [cytosol] + phosphate [cytosol] + Norepinephrine [extracellular space]. Noradrenaline secretion via secretory vesicle (ATP driven), encoded by Slc18a2 or Slc18a1.
- 2 Sodium [extracellular space] + Norepinephrine [extracellular space] <=> 2 Sodium [cytosol] + Norepinephrine [cytosol]. Norepinephrine reversible transport in via sodium symport (1:2), encoded by Slc6a2 or Slc6a3.
- Norepinephrine [extracellular space] <=> Norepinephrine [cytosol]. Norepinephrine uniport, encoded by Slc22a2 or Slc22a3 or Slc22a2.
- H2O [cytosol] + ATP(4-) [cytosol] + phylloquinone [extracellular space] => ADP [cytosol] + H+ [cytosol] + phosphate [cytosol] + phylloquinone [cytosol]. Phylloquinone transport, no gene assigned.
- phylloquinone [cytosol] => phylloquinone [extracellular space]. transport of vit K into lymph, no gene assigned.
- (R)-Pantothenate [cytosol] => (R)-Pantothenate [extracellular space]. release of pantothenate across the basolatral membrane, no gene assigned.
- H2O [cytosol] + ATP(4-) [cytosol] + 2 Sodium [extracellular space] + (R)-Pantothenate [extracellular space] => ADP [cytosol] + H+ [cytosol] + phosphate [cytosol] + 2 Sodium [cytosol] + (R)-Pantothenate [cytosol]. Pantothenate sodium symporter  II, encoded by Slc5a6.
- H2O [cytosol] + ATP(4-) [cytosol] + Riboflavin [extracellular space] => ADP [cytosol] + H+ [cytosol] + phosphate [cytosol] + Riboflavin [cytosol]. riboflavin transport (ATP dependent), no gene assigned.
- H2O [cytosol] + ATP(4-) [cytosol] + Riboflavin [cytosol] => ADP [cytosol] + H+ [cytosol] + phosphate [cytosol] + Riboflavin [extracellular space]. release of riboflavin into the portal blood., encoded by Slc52a2.
- triglyceride [cytosol] => triglyceride [extracellular space]. Transport, extracellular, no gene assigned.
- triglyceride [extracellular space] <=> triglyceride [cytosol]. triacylglycerol 2 (homo sapiens) transport, no gene assigned.
- 2 Sodium [extracellular space] + taurocholic acid [extracellular space] => 2 Sodium [cytosol] + taurocholic acid [cytosol]. taurocholate transport via sodium cotransport, encoded by Slc10a2 or Slc10a1.
- H2O [cytosol] + ATP(4-) [cytosol] + taurocholic acid [cytosol] => ADP [cytosol] + H+ [cytosol] + phosphate [cytosol] + taurocholic acid [extracellular space]. ABC bile acid transporter, encoded by Abcb11 or Abcc3 or Abcc3 or Abcc3.
- taurocholic acid [extracellular space] <=> taurocholic acid [cytosol]. bile acid intracellular transport, no gene assigned.
- H2O [cytosol] + ATP(4-) [cytosol] + Thiamin [cytosol] => ADP [cytosol] + H+ [cytosol] + phosphate [cytosol] + Thiamin [extracellular space]. thiamine exit from the neterocytes, no gene assigned.
- H+ [cytosol] + Thiamin [extracellular space] <=> H+ [extracellular space] + Thiamin [cytosol]. Thiamine transport in via proton  antiport, encoded by Slc19a2 or Slc19a3.
- calciol [cytosol] <=> calciol [extracellular space]. release of vitamin D into lymph, no gene assigned.
- calciol [extracellular space] => calciol [cytosol]. Vitamin D3 uptake, no gene assigned.
- calciol [cytosol] => calciol [extracellular space]. Vitamin D3 release, no gene assigned.
- cholesterol ester [cytosol] => cholesterol ester [extracellular space]. Transport, extracellular, no gene assigned.
- cholesterol ester [extracellular space] <=> cholesterol ester [cytosol]. cholesterol ester transporter, no gene assigned.